One subsystem of SRR22360841_bin.2 (ParkinsonLab/Chicken_microbiome), a genome-scale metabolic model of an organism or community that the file does not name: 12 reactions and 1 gene.

1. (3R)-3-Hydroxypalmitoyl-[acyl-carrier-protein]:NADP+ oxidoreductase, EC 1.1.1.100
   NADP + R-3-hydroxypalmitoyl-acyl-carrierprotein- ⇌ H+ + NADPH + 3-oxohexadecanoyl-acp  (cytosol)
   Genes: k141_11042_778_1509
   KEGG R04543; MetaNetX MNXR94946

2. (3R)-3-Hydroxyhexanoyl-[acyl-carrier-protein]:NADP+ oxidoreductase, EC 1.1.1.100
   NADP + D-3-Hydroxyhexanoyl-[acp] ⇌ H+ + NADPH + 3-Oxohexanoyl-[acp]  (cytosol)
   Genes: k141_11042_778_1509
   KEGG R04953; MetaNetX MNXR94952

3. (3R)-3-Hydroxydecanoyl-[acyl-carrier-protein]:NADP+ oxidoreductase, EC 1.1.1.100
   H+ + NADPH + 3-oxodecanoyl-acp → NADP + (R)-3-Hydroxydecanoyl-[acyl-carrier protein]  (cytosol)
   Genes: k141_11042_778_1509
   KEGG R04534; MetaNetX MNXR94941

4. (3R)-3-Hydroxybutanoyl-[acyl-carrier protein]:NADP+ oxidoreductase, EC 1.1.1.100
   NADP + (R)-3-Hydroxybutanoyl-[acyl-carrier protein] ⇌ H+ + NADPH + Acetoacetyl-ACP  (cytosol)
   Genes: k141_11042_778_1509
   KEGG R04533; MetaNetX MNXR94951

5. (3R)-3-Hydroxydodecanoyl-[acyl-carrier-protein]:NADP+ oxidoreductase, EC 1.1.1.100
   NADP + D-3-Hydroxydodecanoyl-[acp] ⇌ H+ + NADPH + 3-oxododecanoyl-acp  (cytosol)
   Genes: k141_11042_778_1509
   KEGG R04964; MetaNetX MNXR94942

6. (3R)-3-Hydroxyoctanoyl-[acyl-carrier-protein]:NADP+ oxidoreductase, EC 1.1.1.100
   NADP + (R)-3-Hydroxyoctanoyl-[acyl-carrier protein] ⇌ H+ + NADPH + 3-oxooctanoyl-acp  (cytosol)
   Genes: k141_11042_778_1509
   KEGG R04536; MetaNetX MNXR94953

7. (3R)-3-Hydroxytetradecanoyl-[acyl-carrier-protein]:NADP+ oxidoreductase, EC 1.1.1.100
   NADP + HMA ⇌ H+ + NADPH + 3-oxotetradecanoyl-acp  (cytosol)
   Genes: k141_11042_778_1509
   KEGG R04566; MetaNetX MNXR94944

8. 3-oxoacyl-[acyl-carrier-protein] reductase (n-C12:1), EC 1.1.1.100
   H+ + NADPH + 3-oxo-cis-dodec-5-enoyl-[acyl-carrier protein] ⇌ NADP + (R)-3-hydroxy-cis-dodec-5-enoyl-[acyl-carrier protein]  (cytosol)
   Genes: k141_11042_778_1509

9. 3-oxoacyl-[acyl-carrier-protein] reductase (n-C14:1), EC 1.1.1.100
   H+ + NADPH + 3-oxo-cis-myristol-7-eoyl-[acyl-carrier protein] ⇌ NADP + (R)-3-hydroxy-cis-myristol-7-eoyl-[acyl-carrier protein]  (cytosol)
   Genes: k141_11042_778_1509

10. 3-oxoacyl-[acyl-carrier-protein] reductase (n-C16:1), EC 1.1.1.100
   H+ + NADPH + 3-oxo-cis-palm-9-eoyl-[acyl-carrier protein] ⇌ NADP + (R)-3-hydroxy-cis-palm-9-eoyl-[acyl-carrier protein]  (cytosol)
   Genes: k141_11042_778_1509

11. 3-oxoacyl-[acyl-carrier-protein] reductase (n-C18:0), EC 1.1.1.100
   H+ + NADPH + 3-Oxooctadecanoyl-[acyl-carrier protein] ⇌ NADP + R-3-Hydroxyoctadecanoyl-acyl-carrierprotein-  (cytosol)
   Genes: k141_11042_778_1509

12. 3-oxoacyl-[acyl-carrier-protein] reductase (n-C18:1), EC 1.1.1.100
   H+ + NADPH + 3-oxo-cis-vacc-11-enoyl-[acyl-carrier protein] ⇌ NADP + (R)-3-hydroxy-cis-vacc-11-enoyl-[acyl-carrier protein]  (cytosol)
   Genes: k141_11042_778_1509

Subsystem: PWY-8427